Path2Models BMID000000142600: Glycine, serine and threonine metabolism
Organism: Bradyrhizobium oligotrophicum S58
33 reactions and 46 genes.
The model assigns no subsystems; reactions are grouped by the KEGG pathway of their KEGG reaction, so a group may be only a fragment of its pathway. Arrows are two-way because the pipeline did not curate directions.

reaction | equation | compartment | EC | gene rule | PMID
ATP:L-aspartate 4-phosphotransferase | ATP + L-aspartate(1-) <-> 4-phosphonato-L-aspartic acid(2-) + ADP | intracellular | 2.7.2.4 | S58_RS34650 | -
L-Aspartate-4-semialdehyde:NADP+ oxidoreductase (phosphorylating) | H(+) + 4-phosphonato-L-aspartic acid(2-) + NADPH <-> L-aspartate 4-semialdehyde + NADP(+) + phosphate | intracellular | 1.2.1.11 | S58_RS01835 or S58_RS19640 | -
L-Homoserine:NAD+ oxidoreductase | H(+) + NADH(2-) + L-aspartate 4-semialdehyde <-> L-homoserine zwitterion + NAD(+) | intracellular | 1.1.1.3 | S58_RS18240 | -
ATP:L-homoserine O-phosphotransferase | H(+) + O-phosphonato-L-homoserine(2-) + ADP <-> ATP + L-homoserine zwitterion | intracellular | 2.7.1.39 | S58_RS05030 | -
L-homoserine:NADP+ oxidoreductase | H(+) + L-aspartate 4-semialdehyde + NADPH <-> L-homoserine zwitterion + NADP(+) | intracellular | 1.1.1.3 | S58_RS18240 | -
D-Glycerate:NADP+ 2-oxidoreductase | H(+) + 3-hydroxypyruvate + NADPH <-> D-glycerate + NADP(+) | intracellular | 1.1.1.79, 1.1.1.81, 1.1.1.92 | S58_RS06210 or S58_RS19945 or S58_RS26170 or S58_RS32605 | -
D-Glycerate:NAD+ 2-oxidoreductase | H(+) + NADH(2-) + 3-hydroxypyruvate <-> D-glycerate + NAD(+) | intracellular | 1.1.1.26, 1.1.1.29, 1.1.1.79, 1.1.1.81 | S58_RS06210 or S58_RS19945 or S58_RS26170 or S58_RS32605 | -
3-Phospho-D-glycerate:NAD+ 2-oxidoreductase | H(+) + NADH(2-) + 3-phospho-hydroxypyruvate <-> 3-phospho-D-glycerate + NAD(+) | intracellular | 1.1.1.95 | S58_RS13580 or S58_RS14120 or S58_RS18860 or S58_RS19130 or S58_RS24880 or serA or serA | -
2-Phospho-D-glycerate 2,3-phosphomutase | 3-phospho-D-glycerate <-> 2-phospho-D-glycerate | intracellular | 5.4.2.1, 5.4.2.4 | S58_RS00860 or S58_RS26335 | -
dihydrolipoylprotein:NAD+ oxidoreductase | H(+) + NADH(2-) + lipoylprotein <-> dihydrolipoylprotein + NAD(+) | intracellular | 1.8.1.4 | lpdA or lpdA or lpdA | -
S-aminomethyldihydrolipoylprotein:(6S)-tetrahydrofolate aminomethyltransferase (ammonia-forming) | NH4(+) + dihydrolipoylprotein + (6R)-5,10-methylenetetrahydrofolate <-> (6S)-5,6,7,8-tetrahydrofolate + S(8)-aminomethyldihydrolipoylprotein | intracellular | 2.1.2.10 | gcvT or glyA | -
glycine:lipoylprotein oxidoreductase (decarboxylating and acceptor-aminomethylating) | CO(2) + S(8)-aminomethyldihydrolipoylprotein <-> glycine + lipoylprotein | intracellular | 1.4.4.2 | gcvP | -
L-Serine:glyoxylate aminotransferase | L-serine + glyoxylate <-> glycine + 3-hydroxypyruvate | intracellular | 2.6.1.45 | S58_RS02525 or S58_RS11875 or S58_RS11880 or glyA | -
L-Allothreonine acetaldehyde-lyase | glycine + acetaldehyde <-> L-allothreonine zwitterion | intracellular | 4.1.2.48, 4.1.2.49, 4.1.2.5 | S58_RS23600 | -
sarcosine:oxygen oxidoreductase (demethylating) | H2O + sarcosine + dioxygen <-> hydrogen peroxide + glycine + formaldehyde | intracellular | 1.5.3.1 | S58_RS08720 or S58_RS10740 | -
sarcosine:electron-transfer flavoprotein oxidoreductase (demethylating) | H2O + Electron-transferring flavoprotein + sarcosine <-> a reduced electron-transfer flavoprotein + glycine + formaldehyde | intracellular | 1.5.8.3 | S58_RS08720 or S58_RS10740 | -
5,10-Methylenetetrahydrofolate:glycine hydroxymethyltransferase | (6R)-5,10-methylenetetrahydrofolate + H2O + glycine <-> L-serine + (6S)-5,6,7,8-tetrahydrofolate | intracellular | 2.1.2.1 | glyA or gcvT | -
L-Serine:pyruvate aminotransferase | pyruvate + L-serine <-> L-alanine zwitterion + 3-hydroxypyruvate | intracellular | 2.6.1.51 | S58_RS02525 or S58_RS11875 or S58_RS11880 | -
O-phospho-L-serine phosphohydrolase | H2O + O-phospho-L-serine <-> L-serine + phosphate | intracellular | 3.1.3.2, 3.1.3.26, 3.1.3.3, 3.1.3.8 | serB | -
L-serine ammonia-lyase | NH4(+) + pyruvate <-> L-serine | intracellular | 4.2.1.13, 4.3.1.15, 4.3.1.17, 4.3.1.19 | S58_RS08620 or S58_RS10015 or S58_RS12700 or S58_RS18180 | -
CDP-diacylglycerol:L-serine 3-phosphatidyltransferase | H(+) + CMP + 3-sn-phosphatidyl-L-serine <-> a CDP-diacylglycerol + L-serine | intracellular | 2.7.8.8 | S58_RS14620 | -
L-serine hydro-lyase [adding 1-C-(indol-3-yl)glycerol 3-phosphate; L-tryptophan and glyceraldehyde-3-phosphate-forming] | H2O + D-glyceraldehyde 3-phosphate + L-tryptophan zwitterion <-> L-serine + (1S,2R)-1-C-(indol-3-yl)glycerol 3-phosphate(2-) | intracellular | 4.2.1.20 | trpA or trpB | -
L-threonine acetaldehyde-lyase (glycine-forming) | glycine + acetaldehyde <-> L-threonine zwitterion | intracellular | 4.1.2.48, 4.1.2.5 | S58_RS23600 | -
L-threonine ammonia-lyase (2-oxobutanoate-forming) | NH4(+) + 2-oxobutanoate <-> L-threonine zwitterion | intracellular | 4.3.1.19 | S58_RS08620 or S58_RS10015 or S58_RS12700 or S58_RS18180 | -
O-phospho-L-homoserine phosphate-lyase (adding water;L-threonine-forming) | O-phosphonato-L-homoserine(2-) + H2O <-> L-threonine zwitterion + phosphate | intracellular | 4.2.3.1, 4.2.99.2 | thrC or S58_RS17400 | -
succinyl-CoA:glycine C-succinyltransferase (decarboxylating) | H(+) + glycine + succinyl-CoA(5-) <-> CoA + CO(2) + 5-aminolevulinate | intracellular | 2.3.1.37 | hemA or hemA or hemA | -
R08050 | 2-oxoglutarate + ectoine zwitterion + dioxygen <-> 5-hydroxyectoine + CO(2) + succinate(2-) | intracellular | 1.14.11.- | S58_RS32090 | -
Glycine:2-oxoglutarate aminotransferase | 2-oxoglutarate + glycine <-> glyoxylate + L-glutamate | intracellular | 2.6.1.4, 2.6.1.44 | S58_RS02525 or S58_RS11875 or S58_RS11880 | -
3-Phosphoserine:2-oxoglutarate aminotransferase | 2-oxoglutarate + O-phospho-L-serine <-> 3-phospho-hydroxypyruvate + L-glutamate | intracellular | 2.6.1.52 | S58_RS30005 | -
Glycine:ferricytochrome-c oxidoreductase (deaminating) | H2O + 2 ferricytochrome c + glycine <-> 2 H(+) + NH4(+) + 2 ferrocytochrome c + glyoxylate | intracellular | 1.4.2.1 | S58_RS02525 or S58_RS11875 or S58_RS11880 | -
glycine:oxygen oxidoreductase (deaminating) | H2O + glycine + dioxygen <-> NH4(+) + hydrogen peroxide + glyoxylate | intracellular | 1.4.3.19, 1.4.3.3 | S58_RS02525 or S58_RS11875 or S58_RS11880 | -
aminoacetone:oxygen oxidoreductase(deaminating) | NH4(+) + hydrogen peroxide + methylglyoxal <-> ammonioacetone + H2O + dioxygen | intracellular | 1.4.3.21, 1.4.3.4 | S58_RS01365 or S58_RS27975 | -
Trimethylaminoacetate:L-homosysteine S-methyltransferase | homocysteine zwitterion + betaine <-> N,N-dimethylglycine zwitterion + L-methionine zwitterion | intracellular | 2.1.1.5 | S58_RS12005 or S58_RS23030 or S58_RS27850 or metH | -

Genes: S58_RS00860, S58_RS26335, S58_RS32090, S58_RS02525, S58_RS11875, S58_RS11880, glyA, S58_RS13580, S58_RS14120, S58_RS18860, S58_RS19130, S58_RS24880, serA, S58_RS23600, S58_RS34650, S58_RS30005, S58_RS08720, S58_RS10740, serB, gcvT, S58_RS08620, S58_RS10015, S58_RS12700, S58_RS18180, thrC, S58_RS17400, S58_RS01835, S58_RS19640, S58_RS05030, gcvP, hemA, S58_RS18240, S58_RS01365, S58_RS27975, S58_RS06210, S58_RS19945, S58_RS26170, S58_RS32605, lpdA, S58_RS14620, trpA, trpB, S58_RS12005, S58_RS23030, S58_RS27850, metH